# Non-homologous end-joining - Mycobacterium tuberculosis CTRI-2
KEGG pathway mto03450
Organism: Mycobacterium tuberculosis CTRI-2 (Prokaryotes > Bacteria > Actinomycetota > Mycobacterium)
Projected from a reference pathway through KEGG orthologs, so not all of it need apply to this organism.
Class: Genetic Information Processing > Replication and repair

Genes:
* MTCTRI2_0961: hypothetical protein [K10979]
* MTCTRI2_0962: ATP-dependent DNA ligase [K01971; EC 6.5.1.1]
